One subsystem of filtered-Reactions.tbl (DriesClose/Validation-PaRMMoSaHN), a genome-scale metabolic model of an organism or community that the file does not name: 7 reactions and 1 gene.

reaction | equation | compartment | EC | gene rule | PMID
ATP:NAD+ 2'-phosphotransferase | ATP + NAD -> H+ + ADP + NADP | cytosol | 2.7.1.23 | NOEMGP_07460 | -
ATP:NADH 2'-phosphotransferase | ATP + NADH -> H+ + ADP + NADPH | cytosol | 2.7.1.86, 2.7.1.96 | NOEMGP_07460 | -
NAD kinase (GTP) | NAD + GTP -> H+ + NADP + GDP | cytosol | 2.7.1.23 | NOEMGP_07460 | -
NAD kinase (dATP) | NAD + dATP -> H+ + NADP + dADP | cytosol | 2.7.1.23 | NOEMGP_07460 | -
NAD kinase (dGTP) | NAD + dGTP -> H+ + NADP + dGDP | cytosol | 2.7.1.23 | NOEMGP_07460 | -
NAD kinase (dCTP) | NAD + dCTP -> H+ + NADP + dCDP | cytosol | 2.7.1.23 | NOEMGP_07460 | -
NAD kinase (dTTP) | NAD + TTP -> H+ + NADP + dTDP | cytosol | 2.7.1.23 | NOEMGP_07460 | -

Subsystem: mitochondrial NADPH production (yeast)